AGORA2 Escherichia coli EC1849: Phenylpropanoid biosynthesis
Organism: Escherichia coli EC1849
4 reactions and 2 genes.

1. Coniferyl aldehyde:NADP oxidoreductase
   Coniferaldehyde + H2O + NADP+ <-> Ferulate + 2 H+ + NADPH  (cytosol)
   Genes: WP_001299679.1 or BD85_RS17455

2. Coniferyl aldehyde:NAD oxidoreductase
   Coniferaldehyde + H2O + NAD+ <-> Ferulate + 2 H+ + NADH  (cytosol)
   Genes: WP_001299679.1 or BD85_RS17455

3. sinapoyl aldehyde:NADP oxidoreductase
   H2O + NADP+ + Sinapaldehyde <-> 2 H+ + NADPH + Sinapate  (cytosol)
   Genes: BD85_RS17455 or WP_001299679.1

4. sinapoyl aldehyde:NAD oxidoreductase
   H2O + NAD+ + Sinapaldehyde <-> 2 H+ + NADH + Sinapate  (cytosol)
   Genes: WP_001299679.1 or BD85_RS17455